Tyrosine, Tryptophan, and Phenylalanine Metabolism in an organism or community that the file does not name
Subsystem of SRR9275158.asm1 (Gibbons-Lab/2021_microbiome_course_data), a genome-scale metabolic model of an organism or community that the file does not name. It holds 22 reactions and 26 genes.
The model file names no subsystems; reactions are grouped by the subsystem or pathway that their identifiers have in BiGG, VMH, KEGG or MetaCyc, so a group may be only a fragment of its pathway.

reaction | equation | compartment | EC | gene rule | PMID
DDPA: 3-deoxy-D-arabino-heptulosonate 7-phosphate synthetase | D-Erythrose 4-phosphate + H2O + Phosphoenolpyruvate -> 2-Dehydro-3-deoxy-D-arabino-heptonate 7-phosphate + Phosphate | cytosol | 2.5.1.54 | k141_139_30 | -
DHQS: 3-dehydroquinate synthase | 2-Dehydro-3-deoxy-D-arabino-heptonate 7-phosphate -> 3-Dehydroquinate + Phosphate | cytosol | 4.2.3.4 | k141_68_2 or k141_98_23 | -
DHQTi: 3-dehydroquinate dehydratase, irreversible | 3-Dehydroquinate -> 3-Dehydroshikimate + H2O | cytosol | 4.2.1.10 | k141_131_44 or k141_69_24 or k141_98_23 | -
SHK3Dr: Shikimate dehydrogenase | 3-Dehydroshikimate + H+ + NADPH <-> NADP+ + Shikimate | cytosol | 1.1.1.25, 1.1.1.282 | k141_51_21 or k141_98_23 | -
SHKK: Shikimate kinase | ATP + Shikimate -> ADP + H+ + Shikimate 5-phosphate | cytosol | 2.7.1.71 | k141_5_12 or k141_68_2 or k141_98_23 | -
PSCVT: 3-phosphoshikimate 1-carboxyvinyltransferase | Phosphoenolpyruvate + Shikimate 5-phosphate <-> 5-O-(1-Carboxyvinyl)-3-phosphoshikimate + Phosphate | cytosol | 2.5.1.19 | k141_98_23 | -
CHORS: Chorismate synthase | 5-O-(1-Carboxyvinyl)-3-phosphoshikimate -> Chorismate + Phosphate | cytosol | 4.2.3.5 | k141_51_25 | -
ANS: Anthranilate synthase | Chorismate + L-Glutamine -> Anthranilate + L-Glutamate + H+ + Pyruvate | cytosol | 4.1.3.27 | k141_108_44 or k141_108_45 or (k141_108_43 and k141_108_45) or (k141_108_44 and k141_108_45) | -
ANPRT: Anthranilate phosphoribosyltransferase | Anthranilate + 5-Phospho-alpha-D-ribose 1-diphosphate -> Diphosphate + N-(5-Phospho-D-ribosyl)anthranilate | cytosol | 2.4.2.18 | k141_108_43 or k141_108_44 or k141_108_45 | -
PRAIi: Phosphoribosylanthranilate isomerase (irreversible) | N-(5-Phospho-D-ribosyl)anthranilate -> 1-(2-Carboxyphenylamino)-1-deoxy-D-ribulose 5-phosphate | cytosol | 5.3.1.24 | k141_108_41 or k141_108_42 or k141_129_8 | -
IGPS: Indole-3-glycerol-phosphate synthase | 1-(2-Carboxyphenylamino)-1-deoxy-D-ribulose 5-phosphate + H+ -> C'-(3-Indolyl)-glycerol 3-phosphate + CO2 + H2O | cytosol | 4.1.1.48 | k141_108_42 or k141_108_44 | -
TRPS1: Tryptophan synthase (indoleglycerol phosphate) | C'-(3-Indolyl)-glycerol 3-phosphate + L-Serine -> Glyceraldehyde 3-phosphate + H2O + L-Tryptophan | cytosol | 4.2.1.20 | k141_108_40 or k141_108_46 or (k141_108_40 and k141_108_46) or (k141_108_40 and k141_126_86) or (k141_108_40 and k141_108_46 and k141_126_86) | -
TRPS3: Tryptophan synthase (indoleglycerol phosphate) | C'-(3-Indolyl)-glycerol 3-phosphate -> Glyceraldehyde 3-phosphate + Indole | cytosol | 4.1.2.8, 4.2.1.20 | k141_108_40 or k141_108_46 or (k141_108_40 and k141_108_46) | -
TRPS2: Tryptophan synthase (indole) | Indole + L-Serine -> H2O + L-Tryptophan | cytosol | 4.2.1.122, 4.2.1.20 | k141_108_46 or k141_126_86 or (k141_108_40 and k141_108_46) | -
PHETA1: Phenylalanine transaminase | 2-Oxoglutarate + L-Phenylalanine <-> L-Glutamate + Phenylpyruvate | cytosol | 2.6.1.1, 2.6.1.5, 2.6.1.57, 2.6.1.9 | k141_126_11 or k141_129_20 or k141_131_54 or k141_139_29 or k141_19_4 or (k141_131_54 and k141_7_13) | -
TYRTA: Tyrosine transaminase | 2-Oxoglutarate + L-Tyrosine <-> 3-(4-Hydroxyphenyl)pyruvate + L-Glutamate | cytosol | 2.6.1.1, 2.6.1.5, 2.6.1.57, 2.6.1.9 | k141_126_11 or k141_129_20 or k141_131_54 or k141_139_29 or k141_19_4 or (k141_131_54 and k141_7_13) | -
TYRTAi: Tyrosine transaminase  irreversible | 3-(4-Hydroxyphenyl)pyruvate + L-Glutamate -> 2-Oxoglutarate + L-Tyrosine | cytosol | 2.6.1.1, 2.6.1.5, 2.6.1.57, 2.6.1.9 | k141_126_11 or k141_19_4 | -
CHORM: Chorismate mutase | Chorismate -> Prephenate | cytosol | 5.4.99.5 | k141_139_28 or k141_139_30 or k141_139_31 | -
PPND: Prephenate dehydrogenase | NAD+ + Prephenate -> 3-(4-Hydroxyphenyl)pyruvate + CO2 + NADH | cytosol | 1.3.1.12 | k141_139_30 or k141_139_31 | -
PPNDH: Prephenate dehydratase | H+ + Prephenate -> CO2 + H2O + Phenylpyruvate | cytosol | 4.2.1.51, 4.2.1.91 | k141_139_28 | -
INDPYRD: Indole 3 pyruvate decarboxylase | H+ + Indolepyruvate <-> CO2 + Indole 3 acetaldehyde | cytosol | 4.1.1.43, 4.1.1.74 | - | -
ALDD20y: Aldehyde dehydrogenase  indole 3 acetaldehyde  NADP | H2O + Indole 3 acetaldehyde + NADP+ -> 2 H+ + Indole 3 acetate + NADPH | cytosol | 1.2.1.5 | k141_144_57 | -

Genes: k141_144_57, k141_108_43, k141_108_44, k141_108_45, k141_139_28, k141_139_30, k141_139_31, k141_51_25, k141_68_2, k141_98_23, k141_131_44, k141_69_24, k141_108_42, k141_126_11, k141_129_20, k141_131_54, k141_139_29, k141_19_4, k141_7_13, k141_108_41, k141_129_8, k141_51_21, k141_5_12, k141_108_40, k141_108_46, k141_126_86